Organism: Homo sapiens
Category: Metabolite Pathway / Metabolic

Summary:
A triglyceride (TG, triacylglycerol, TAG, or triacylglyceride) is an ester derived from glycerol and three fatty acids. Triglycerides are the main constituents of body fat in humans and other animals, as well as vegetable fat. They are also present in the blood to enable the bidirectional transference of adipose fat and blood glucose from the liver, and are a major component of human skin oils. (Wikipedia) De novo biosynthesis of triglycerides is also known as the phosphatidic acid pathway, and it is mainly associated with the liver and adipose tissue. All membrane-localized enzymes are coloured dark green in the image. First, dihydroxyacetone phosphate (or glycerone phosphate) from glycolysis is used by the cytosolic enzyme glycerol-3-phosphate dehydrogenase [NAD(+)] to synthesize sn-glycerol 3-phosphate. Second, the mitochondrial outer membrane enzyme glycerol-3-phosphate acyltransferase esterifies an acyl-group to the sn-1 position of sn-glycerol 3-phosphate to form 1-acyl-sn-glycerol 3-phosphate (lysophosphatidic acid or LPA). The next three steps are localized to the endoplasmic reticulum membrane. The enzyme 1-acyl-sn-glycerol-3-phosphate acyltransferase converts LPA into phosphatidic acid (1,2-diacyl-sn-glycerol 3-phosphate) by esterifying an acyl-group to the sn-2 position of the glycerol backbone. Next, magnesium-dependent phosphatidate phosphatase catalyzes the conversion of phosphatidic acid into diacylglycerol. Last, the enzyme diacylglycerol O-acyltransferase synthesizes triacylglycerol from diacylglycerol and a fatty acyl-CoA.

Reactions:
1. NADH + Dihydroxyacetone phosphate + Hydrogen Ion => NAD + Glycerol 3-phosphate; catalyst: Glycerol-3-phosphate dehydrogenase [NAD(+)], cytoplasmic (GPD1)
2. Stearoyl-CoA + Glycerol 3-phosphate => Coenzyme A + LPA(18:0/0:0); catalyst: Glycerol-3-phosphate acyltransferase 1, mitochondrial (GPAM)
3. LPA(18:0/0:0) + Adrenoyl-CoA => Coenzyme A + PA(18:0/22:4(7Z,10Z,13Z,16Z)); catalyst: 1-acyl-sn-glycerol-3-phosphate acyltransferase alpha (AGPAT1)
4. Water + PA(18:0/22:4(7Z,10Z,13Z,16Z)) => DG(18:0/22:4(7Z,10Z,13Z,16Z)/0:0) + Phosphate; catalyst: Phosphatidate phosphatase LPIN1 (LPIN1)
5. Gondoyl-CoA + DG(18:0/22:4(7Z,10Z,13Z,16Z)/0:0) => Coenzyme A + TG(18:0/22:4(7Z,10Z,13Z,16Z)/20:1(11Z)); catalyst: Diacylglycerol O-acyltransferase 1 (DGAT1)

Linked pathways:
Glycolysis via Dihydroxyacetone phosphate

Proteins:
Glycerol-3-phosphate acyltransferase 1, mitochondrial (GPAM, Q9HCL2); Glycerol-3-phosphate dehydrogenase [NAD(+)], cytoplasmic (GPD1, P21695); 1-acyl-sn-glycerol-3-phosphate acyltransferase alpha (AGPAT1, Q99943); Diacylglycerol O-acyltransferase 1 (DGAT1, O75907); Phosphatidate phosphatase LPIN1 (LPIN1, Q14693)

Metabolites:
Adrenoyl-CoA; Coenzyme A; DG(18:0/22:4(7Z,10Z,13Z,16Z)/0:0); Dihydroxyacetone phosphate; Glycerol 3-phosphate; Gondoyl-CoA; Hydrogen Ion; LPA(18:0/0:0); NAD; NADH; PA(18:0/22:4(7Z,10Z,13Z,16Z)); Phosphate; Stearoyl-CoA; TG(18:0/22:4(7Z,10Z,13Z,16Z)/20:1(11Z)); Water

References:
PMID 18238778, PMID 21873652, PMID 16214399, PMID 8944226, PMID 24549054, PMID 7772607, PMID 14702039, PMID 17974005

Pathway: De Novo Triacylglycerol Biosynthesis TG(18:0/22:4(7Z,10Z,13Z,16Z)/20:1(11Z)) (SMP0018679, PW019554)